A KEGG organism pathway
Organism: Staphylococcus xylosus HKUOPL8 (Prokaryotes > Bacteria > Bacilli > Staphylococcus) (part 4 of 7)
Projected from a reference pathway through KEGG orthologs, so not all of it need apply to this organism.

Reaction sequence 53:
2) Carbamoyl phosphate <=> N-Carbamoyl-L-aspartate. Carbamoyl phosphate + L-Aspartate <=> Orthophosphate + N-Carbamoyl-L-aspartate (R01397, EC 2.1.3.2). Catalysed by aspartate carbamoyltransferase catalytic subunit: BE24_03250.
3) N-Carbamoyl-L-aspartate <=> (S)-Dihydroorotate. (S)-Dihydroorotate + H2O <=> N-Carbamoyl-L-aspartate (R01993, EC 3.5.2.3). Catalysed by dihydroorotase: BE24_03255.
4) (S)-Dihydroorotate <=> Orotate. (S)-Dihydroorotate + Fumarate <=> Orotate + Succinate (R01867, EC 1.3.98.1). Catalysed by dihydroorotate dehydrogenase (fumarate): BE24_10565.
5) Orotate + 5-Phospho-alpha-D-ribose 1-diphosphate <=> Orotidine 5'-phosphate. Orotidine 5'-phosphate + Diphosphate <=> Orotate + 5-Phospho-alpha-D-ribose 1-diphosphate (R01870, EC 2.4.2.10). Catalysed by orotate phosphoribosyltransferase: BE24_03275.
6) Orotidine 5'-phosphate <=> UMP. Orotidine 5'-phosphate <=> UMP + CO2 (R00965, EC 4.1.1.23). Catalysed by orotidine-5'-phosphate decarboxylase: BE24_03270.

Reaction sequence 54 (genes listed for only part of it):
1) Acetyl-CoA <=> Acetoacetyl-CoA. 2 Acetyl-CoA <=> CoA + Acetoacetyl-CoA (R00238, EC 2.3.1.16, 2.3.1.9). Catalysed by acetyl-CoA C-acetyltransferase: BE24_00660, BE24_10340; acetyl-CoA acyltransferase: BE24_12700.
2) Acetoacetyl-CoA + Acetyl-CoA <=> (S)-3-Hydroxy-3-methylglutaryl-CoA. (S)-3-Hydroxy-3-methylglutaryl-CoA + CoA <=> Acetyl-CoA + H2O + Acetoacetyl-CoA (R01978, EC 2.3.3.10). Catalysed by hydroxymethylglutaryl-CoA synthase: BE24_10345.
3) (S)-3-Hydroxy-3-methylglutaryl-CoA <=> (R)-Mevalonate. Reaction R02082. No gene is listed for this step.
4) (R)-Mevalonate <=> (R)-5-Phosphomevalonate. ATP + (R)-Mevalonate <=> ADP + (R)-5-Phosphomevalonate (R02245, EC 2.7.1.36). Catalysed by mevalonate kinase: BE24_00745.
5) (R)-5-Phosphomevalonate <=> (R)-5-Diphosphomevalonate. ATP + (R)-5-Phosphomevalonate <=> ADP + (R)-5-Diphosphomevalonate (R03245, EC 2.7.4.2). Catalysed by phosphomevalonate kinase: BE24_00755.
6) (R)-5-Diphosphomevalonate <=> Isopentenyl diphosphate. ATP + (R)-5-Diphosphomevalonate <=> ADP + Orthophosphate + Isopentenyl diphosphate + CO2 (R01121, EC 4.1.1.33). Catalysed by diphosphomevalonate decarboxylase: BE24_00750.
7) Isopentenyl diphosphate <=> Dimethylallyl diphosphate (R01123, EC 5.3.3.2). Catalysed by isopentenyl-diphosphate Delta-isomerase: BE24_09190.

Reaction sequence 55 (genes listed for only part of it):
1) Oxaloacetate + Propanoyl-CoA <=> 2-Methylcitrate. 2-Methylcitrate + CoA <=> Propanoyl-CoA + Oxaloacetate + H2O (R00931, EC 2.3.3.5). Catalysed by 2-methylcitrate synthase: BE24_06115.
2) 2-Methylcitrate <=> 2-Methyl-trans-aconitate. Reaction R11263. No gene is listed for this step.
3) 2-Methyl-trans-aconitate <=> (Z)-But-2-ene-1,2,3-tricarboxylate. Reaction R11264. No gene is listed for this step.
4) (Z)-But-2-ene-1,2,3-tricarboxylate <=> (2S,3R)-3-Hydroxybutane-1,2,3-tricarboxylate. (2S,3R)-3-Hydroxybutane-1,2,3-tricarboxylate <=> (Z)-But-2-ene-1,2,3-tricarboxylate + H2O (R04425, EC 4.2.1.99). Catalysed by aconitate hydratase A / 2-methylisocitrate dehydratase: BE24_04045.
5) (2S,3R)-3-Hydroxybutane-1,2,3-tricarboxylate <=> Succinate. Reaction R00409. No gene is listed for this step.
6) Succinate <=> Fumarate. Reaction R02164 (sdhA, sdhB, BE24_03030), as in step 8 of reaction sequence 2.
7) Fumarate <=> (S)-Malate. Reaction R01082 (BE24_06845), as in step 9 of reaction sequence 2.
8) (S)-Malate <=> Oxaloacetate. Reaction R00342 (BE24_01215), as in step 10 of reaction sequence 2. Alternatively: Reaction R00361 (BE24_09275, BE24_11225), as in step 10 of reaction sequence 2.

Reaction sequence 56 (genes listed for only part of it):
1) D-Gluconic acid <=> 2-Dehydro-3-deoxy-D-gluconate. Reaction R01538. No gene is listed for this step.
2) 2-Dehydro-3-deoxy-D-gluconate <=> 2-Dehydro-3-deoxy-6-phospho-D-gluconate. ATP + 2-Dehydro-3-deoxy-D-gluconate <=> ADP + 2-Dehydro-3-deoxy-6-phospho-D-gluconate (R01541, EC 2.7.1.45). Catalysed by 2-dehydro-3-deoxygluconokinase: BE24_00330.
3) 2-Dehydro-3-deoxy-6-phospho-D-gluconate <=> D-Glyceraldehyde 3-phosphate + Pyruvate (R05605, EC 4.1.2.14). Catalysed by 2-dehydro-3-deoxyphosphogluconate aldolase / (4S)-4-hydroxy-2-oxoglutarate aldolase: BE24_00325, BE24_09920.
4) D-Glyceraldehyde 3-phosphate <=> 3-Phospho-D-glyceroyl phosphate. Reaction R01061 (BE24_01645, BE24_06075), as in step 6 of reaction sequence 5. Alternatively: Reaction R01063 (BE24_06075), as in step 6 of reaction sequence 5.
5) 3-Phospho-D-glyceroyl phosphate <=> 3-Phospho-D-glycerate. Reaction R01512 (BE24_01650), as in step 7 of reaction sequence 5.

Reaction sequence 57 (genes listed for only part of it):
1) L-Methionine <=> S-Adenosyl-L-methionine. Orthophosphate + Diphosphate + S-Adenosyl-L-methionine <=> ATP + L-Methionine + H2O (R00177, EC 2.5.1.6). Catalysed by S-adenosylmethionine synthetase: BE24_06535.
2) S-Adenosyl-L-methionine <=> S-Adenosyl-L-homocysteine. Reaction R10404. No gene is listed for this step.
3) S-Adenosyl-L-homocysteine <=> S-Ribosyl-L-homocysteine. S-Adenosyl-L-homocysteine + H2O <=> S-Ribosyl-L-homocysteine + Adenine (R00194, EC 3.2.2.9). Catalysed by adenosylhomocysteine nucleosidase: BE24_05680.
4) S-Ribosyl-L-homocysteine <=> L-Homocysteine. S-Ribosyl-L-homocysteine <=> (S)-4,5-Dihydroxypentane-2,3-dione + L-Homocysteine (R01291, EC 4.4.1.21). Catalysed by S-ribosylhomocysteine lyase: BE24_08135.
5) L-Homocysteine <=> L-Cystathionine. O-Acetyl-L-serine + L-Homocysteine <=> L-Cystathionine + Acetate (R10305, EC 2.5.1.134). Catalysed by cystathionine beta-synthase (O-acetyl-L-serine): BE24_10695.
6) L-Cystathionine <=> L-Cysteine. L-Cystathionine + H2O <=> L-Cysteine + Ammonia + 2-Oxobutanoate (R01001, EC 4.4.1.1). Catalysed by cystathionine gamma-lyase / homocysteine desulfhydrase: BE24_10690.

Reaction sequence 58 (genes listed for only part of it):
1) L-Glutamate <=> N-Acetyl-L-glutamate. Acetyl-CoA + L-Glutamate <=> CoA + N-Acetyl-L-glutamate (R00259, EC 2.3.1.1). Catalysed by glutamate N-acetyltransferase / amino-acid N-acetyltransferase: BE24_10895.
2) N-Acetyl-L-glutamate <=> N-Acetyl-L-glutamate 5-phosphate. ATP + N-Acetyl-L-glutamate <=> ADP + N-Acetyl-L-glutamate 5-phosphate (R02649, EC 2.7.2.8). Catalysed by acetylglutamate kinase: BE24_10890.
3) N-Acetyl-L-glutamate 5-phosphate <=> N-Acetyl-L-glutamate 5-semialdehyde. N-Acetyl-L-glutamate 5-semialdehyde + Orthophosphate + NADP+ <=> N-Acetyl-L-glutamate 5-phosphate + NADPH + H+ (R03443, EC 1.2.1.38). Catalysed by N-acetyl-gamma-glutamyl-phosphate reductase: argC (BE24_10900).
4) N-Acetyl-L-glutamate 5-semialdehyde <=> N-Acetylornithine. Reaction R02283. No gene is listed for this step.
5) N-Acetylornithine <=> L-Ornithine. N-Acetylornithine + L-Glutamate <=> L-Ornithine + N-Acetyl-L-glutamate (R02282, EC 2.3.1.35). Catalysed by glutamate N-acetyltransferase / amino-acid N-acetyltransferase: BE24_10895.

Reaction sequence 59 (genes listed for only part of it):
1) IMP <=> Xanthosine 5'-phosphate. IMP + NAD+ + H2O <=> Xanthosine 5'-phosphate + NADH + H+ (R01130, EC 1.1.1.205). Catalysed by IMP dehydrogenase: BE24_13310.
2) Xanthosine 5'-phosphate <=> GMP. ATP + Xanthosine 5'-phosphate + Ammonia <=> AMP + Diphosphate + GMP (R01230, EC 6.3.5.2). Catalysed by GMP synthase (glutamine-hydrolysing): BE24_13315. Alternatively: ATP + Xanthosine 5'-phosphate + L-Glutamine + H2O <=> AMP + Diphosphate + GMP + L-Glutamate (R01231, EC 6.3.5.2). Catalysed by GMP synthase (glutamine-hydrolysing): BE24_13315.
3) GMP <=> GDP. Reaction R00332. No gene is listed for this step.
4) GDP <=> GTP. ATP + GDP <=> ADP + GTP (R00330, EC 2.7.4.6). Catalysed by nucleoside-diphosphate kinase: BE24_04715.

Reaction sequence 60 (genes listed for only part of it):
1) D-Glucuronate <=> D-Fructuronate (R01482, EC 5.3.1.12). Catalysed by glucuronate isomerase: BE24_09910.
2) D-Fructuronate <=> D-Mannonate. Reaction R02454. No gene is listed for this step.
3) D-Mannonate <=> 2-Dehydro-3-deoxy-D-gluconate. D-Mannonate <=> 2-Dehydro-3-deoxy-D-gluconate + H2O (R05606, EC 4.2.1.8). Catalysed by mannonate dehydratase: BE24_00355.
4) 2-Dehydro-3-deoxy-D-gluconate <=> 2-Dehydro-3-deoxy-6-phospho-D-gluconate. Reaction R01541 (BE24_00330), as in step 2 of reaction sequence 56.
5) 2-Dehydro-3-deoxy-6-phospho-D-gluconate <=> Pyruvate + D-Glyceraldehyde 3-phosphate. Reaction R05605 (BE24_00325, BE24_09920), as in step 3 of reaction sequence 56.

Reaction sequence 61:
1) Chorismate <=> Prephenate (R01715, EC 5.4.99.5). Catalysed by chorismate mutase: BE24_05890; 3-deoxy-7-phosphoheptulonate synthase / chorismate mutase: BE24_06340.
2) Prephenate <=> Phenylpyruvate. Prephenate <=> Phenylpyruvate + H2O + CO2 (R01373, EC 4.2.1.51). Catalysed by prephenate dehydratase: BE24_07490.
3) Phenylpyruvate <=> L-Phenylalanine. L-Phenylalanine + 2-Oxoglutarate <=> Phenylpyruvate + L-Glutamate (R00694, EC 2.6.1.9). Catalysed by histidinol-phosphate aminotransferase: BE24_01375, BE24_09840.

Reaction sequence 62:
1) Chorismate <=> Prephenate. Reaction R01715 (BE24_05890, BE24_06340), as in step 1 of reaction sequence 61.
2) Prephenate <=> 3-(4-Hydroxyphenyl)pyruvate. Prephenate + NAD+ <=> 3-(4-Hydroxyphenyl)pyruvate + CO2 + NADH + H+ (R01728, EC 1.3.1.12). Catalysed by prephenate dehydrogenase: BE24_04155.
3) 3-(4-Hydroxyphenyl)pyruvate <=> L-Tyrosine. L-Tyrosine + 2-Oxoglutarate <=> 3-(4-Hydroxyphenyl)pyruvate + L-Glutamate (R00734, EC 2.6.1.9). Catalysed by histidinol-phosphate aminotransferase: BE24_01375, BE24_09840.

Reaction sequence 63 (genes listed for only part of it):
1) L-Glutamate <=> 4-Aminobutanoate. Reaction R00261. No gene is listed for this step.
2) 4-Aminobutanoate <=> Succinate semialdehyde. 4-Aminobutanoate + 2-Oxoglutarate <=> Succinate semialdehyde + L-Glutamate (R01648, EC 2.6.1.19). Catalysed by 4-aminobutyrate aminotransferase: BE24_10215; 4-aminobutyrate aminotransferase / (S)-3-amino-2-methylpropionate transaminase / 5-aminovalerate transaminase: BE24_11000.
3) Succinate semialdehyde <=> Succinate. Succinate semialdehyde + NAD+ + H2O <=> Succinate + NADH + H+ (R00713, EC 1.2.1.16). Catalysed by succinate-semialdehyde dehydrogenase / glutarate-semialdehyde dehydrogenase: gabD (BE24_10995), gabD (BE24_11520). Alternatively: Succinate semialdehyde + NADP+ + H2O <=> Succinate + NADPH + H+ (R00714, EC 1.2.1.16, 1.2.1.79). Catalysed by succinate-semialdehyde dehydrogenase / glutarate-semialdehyde dehydrogenase: gabD.

Reaction sequence 64 (genes listed for only part of it):
1) Pyruvate <=> (R)-2-Methylmalate. Reaction R07399. No gene is listed for this step.
2) (R)-2-Methylmalate <=> 2-Methylmaleate. (R)-2-Methylmalate <=> 2-Methylmaleate + H2O (R03896, EC 4.2.1.35). Catalysed by 3-isopropylmalate/(R)-2-methylmalate dehydratase large subunit: BE24_07760; 3-isopropylmalate/(R)-2-methylmalate dehydratase small subunit: leuD.
3) 2-Methylmaleate <=> D-erythro-3-Methylmalate. 2-Methylmaleate + H2O <=> D-erythro-3-Methylmalate (R03898, EC 4.2.1.35). Catalysed by 3-isopropylmalate/(R)-2-methylmalate dehydratase large subunit: BE24_07760; 3-isopropylmalate/(R)-2-methylmalate dehydratase small subunit: leuD.
4) D-erythro-3-Methylmalate <=> 2-Oxobutanoate. 2-Oxobutanoate + CO2 + NADH + H+ <=> D-erythro-3-Methylmalate + NAD+ (R00994, EC 1.1.1.85). Catalysed by 3-isopropylmalate dehydrogenase: BE24_07755.

Reaction sequence 65:
1) Nitrate <=> Nitrite. Nitrite + Acceptor + H2O <=> Nitrate + Reduced acceptor (R00798, EC 1.7.99.-). Catalysed by nitrate reductase / nitrite oxidoreductase, alpha subunit: narZ (BE24_09470); nitrate reductase / nitrite oxidoreductase, beta subunit: narH (BE24_09465).
2) Nitrite <=> Ammonia. Ammonia + 3 NAD+ + 2 H2O <=> Nitrite + 3 NADH + 3 H+ (R00787, EC 1.7.1.4). Catalysed by nitrite reductase [NAD(P)H] small subunit: BE24_09485; nitrite reductase [NAD(P)H] large subunit: BE24_09490. Alternatively: Ammonia + 3 NADP+ + 2 H2O <=> Nitrite + 3 NADPH + 3 H+ (R00789, EC 1.7.1.4). Catalysed by nitrite reductase [NAD(P)H] small subunit: BE24_09485; nitrite reductase [NAD(P)H] large subunit: BE24_09490.

Reaction sequence 66 (genes listed for only part of it):
1) Triacylglycerol <=> 1,2-Diacyl-sn-glycerol. Triacylglycerol + H2O <=> 1,2-Diacyl-sn-glycerol + Fatty acid (R02250, EC 3.1.1.3). Catalysed by triacylglycerol lipase: BE24_09475, BE24_11885, BE24_13640.
2) 1,2-Diacyl-sn-glycerol <=> 1-Acylglycerol. 1,2-Diacyl-sn-glycerol + H2O <=> 1-Acylglycerol + Fatty acid (R02687, EC 3.1.1.3). Catalysed by triacylglycerol lipase: BE24_09475, BE24_11885, BE24_13640.
3) 1-Acylglycerol <=> Glycerol. Reaction R01351. No gene is listed for this step.

Reaction sequence 67 (genes listed for only part of it):
1) UDP-N-acetyl-alpha-D-glucosamine <=> UDP-N-acetyl-2-amino-2-deoxy-D-glucuronate. UDP-N-acetyl-alpha-D-glucosamine + 2 NAD+ + H2O <=> UDP-N-acetyl-2-amino-2-deoxy-D-glucuronate + 2 NADH + 2 H+ (R00421, EC 1.1.1.136). Catalysed by UDP-N-acetyl-D-glucosamine/UDP-N-acetyl-D-galactosamine dehydrogenase: BE24_12175.
2) UDP-N-acetyl-2-amino-2-deoxy-D-glucuronate <=> UDP-N-acetyl-D-galactosaminuronic acid. Reaction R08706. No gene is listed for this step.
3) From the substrate of step 1: UDP-N-acetyl-alpha-D-glucosamine <=> UDP-N-acetyl-D-galactosamine. Reaction R00418. No gene is listed for this step.
4) UDP-N-acetyl-D-galactosamine <=> UDP-N-acetyl-D-galactosaminuronic acid. UDP-N-acetyl-D-galactosamine + 2 NAD+ + H2O <=> UDP-N-acetyl-D-galactosaminuronic acid + 2 NADH + 2 H+ (R06894, EC 1.1.1.-). Catalysed by UDP-N-acetyl-D-glucosamine/UDP-N-acetyl-D-galactosamine dehydrogenase: BE24_12175.

Further reactions:
(S)-3-Hydroxyhexadecanoyl-CoA <=> 3-Oxopalmitoyl-CoA. (S)-3-Hydroxyhexadecanoyl-CoA + NAD+ <=> 3-Oxopalmitoyl-CoA + NADH + H+ (R04737, EC 1.1.1.35). Catalysed by 3-hydroxyacyl-CoA dehydrogenase: BE24_12695.
3-Oxopalmitoyl-CoA <=> Tetradecanoyl-CoA + Acetyl-CoA. Tetradecanoyl-CoA + Acetyl-CoA <=> CoA + 3-Oxopalmitoyl-CoA (R03991, EC 2.3.1.16). Catalysed by acetyl-CoA acyltransferase: BE24_12700.
(S)-3-Hydroxytetradecanoyl-CoA <=> 3-Oxotetradecanoyl-CoA. (S)-3-Hydroxytetradecanoyl-CoA + NAD+ <=> 3-Oxotetradecanoyl-CoA + NADH (R04739, EC 1.1.1.35). Catalysed by 3-hydroxyacyl-CoA dehydrogenase: BE24_12695.
3-Oxotetradecanoyl-CoA <=> Lauroyl-CoA + Acetyl-CoA. Lauroyl-CoA + Acetyl-CoA <=> CoA + 3-Oxotetradecanoyl-CoA (R03858, EC 2.3.1.16). Catalysed by acetyl-CoA acyltransferase: BE24_12700.
(S)-3-Hydroxydodecanoyl-CoA <=> 3-Oxododecanoyl-CoA. (S)-3-Hydroxydodecanoyl-CoA + NAD+ <=> 3-Oxododecanoyl-CoA + NADH + H+ (R04741, EC 1.1.1.35). Catalysed by 3-hydroxyacyl-CoA dehydrogenase: BE24_12695.
3-Oxododecanoyl-CoA <=> Decanoyl-CoA + Acetyl-CoA. Decanoyl-CoA + Acetyl-CoA <=> CoA + 3-Oxododecanoyl-CoA (R04742, EC 2.3.1.16). Catalysed by acetyl-CoA acyltransferase: BE24_12700.
(S)-Hydroxydecanoyl-CoA <=> 3-Oxodecanoyl-CoA. (S)-Hydroxydecanoyl-CoA + NAD+ <=> 3-Oxodecanoyl-CoA + NADH + H+ (R04743, EC 1.1.1.35). Catalysed by 3-hydroxyacyl-CoA dehydrogenase: BE24_12695.
3-Oxodecanoyl-CoA <=> Octanoyl-CoA + Acetyl-CoA. Octanoyl-CoA + Acetyl-CoA <=> CoA + 3-Oxodecanoyl-CoA (R03778, EC 2.3.1.16). Catalysed by acetyl-CoA acyltransferase: BE24_12700.
(S)-3-Hydroxyoctanoyl-CoA <=> 3-Oxooctanoyl-CoA. (S)-3-Hydroxyoctanoyl-CoA + NAD+ <=> 3-Oxooctanoyl-CoA + NADH + H+ (R04745, EC 1.1.1.35). Catalysed by 3-hydroxyacyl-CoA dehydrogenase: BE24_12695.
3-Oxooctanoyl-CoA <=> Hexanoyl-CoA + Acetyl-CoA. Hexanoyl-CoA + Acetyl-CoA <=> CoA + 3-Oxooctanoyl-CoA (R04747, EC 2.3.1.16). Catalysed by acetyl-CoA acyltransferase: BE24_12700.
(S)-Hydroxyhexanoyl-CoA <=> 3-Oxohexanoyl-CoA. (S)-Hydroxyhexanoyl-CoA + NAD+ <=> 3-Oxohexanoyl-CoA + NADH + H+ (R04748, EC 1.1.1.35). Catalysed by 3-hydroxyacyl-CoA dehydrogenase: BE24_12695.
3-Oxohexanoyl-CoA <=> Butanoyl-CoA + Acetyl-CoA. Acetyl-CoA + Butanoyl-CoA <=> CoA + 3-Oxohexanoyl-CoA (R01177, EC 2.3.1.16, 2.3.1.9). Catalysed by acetyl-CoA C-acetyltransferase: BE24_00660, BE24_10340; acetyl-CoA acyltransferase: BE24_12700.
(S)-3-Hydroxybutanoyl-CoA <=> Acetoacetyl-CoA. (S)-3-Hydroxybutanoyl-CoA + NAD+ <=> Acetoacetyl-CoA + NADH + H+ (R01975, EC 1.1.1.35). Catalysed by 3-hydroxyacyl-CoA dehydrogenase: BE24_12695.
Propenoyl-CoA <=> Propanoyl-CoA. Propanoyl-CoA + NADP+ <=> Propenoyl-CoA + NADPH + H+ (R00919, EC 1.3.1.-). Catalysed by acrylyl-CoA reductase (NADPH): BE24_09305, BE24_13965.
Presqualene diphosphate <=> Squalene. Presqualene diphosphate + NADPH + H+ <=> Diphosphate + Squalene + NADP+ (R02872, EC 2.5.1.21). Catalysed by farnesyl-diphosphate farnesyltransferase: BE24_05955.
Catechol <=> 2-Hydroxymuconate semialdehyde. Catechol + Oxygen <=> 2-Hydroxymuconate semialdehyde (R00816, EC 1.13.11.2). Catalysed by catechol 2,3-dioxygenase: BE24_03225, BE24_10105.
2-Hydroxymuconate <=> gamma-Oxalocrotonate (R03966, EC 5.3.2.6). Catalysed by 4-oxalocrotonate tautomerase: BE24_04145.
4-Methylcatechol <=> 2-Hydroxy-5-methyl-cis,cis-muconic semialdehyde. 4-Methylcatechol + Oxygen <=> 2-Hydroxy-5-methyl-cis,cis-muconic semialdehyde (R05295, EC 1.13.11.2). Catalysed by catechol 2,3-dioxygenase: BE24_03225, BE24_10105.
2-Hydroxy-5-methyl-cis,cis-muconate <=> 2-Oxo-5-methyl-cis-muconate (R05389, EC 5.3.2.6). Catalysed by 4-oxalocrotonate tautomerase: BE24_04145.
3-Oxo-OPC8-CoA <=> OPC6-CoA. OPC6-CoA + Acetyl-CoA <=> CoA + 3-Oxo-OPC8-CoA (R07891, EC 2.3.1.16). Catalysed by acetyl-CoA acyltransferase: BE24_12700.
3-Oxo-OPC6-CoA <=> OPC4-CoA. OPC4-CoA + Acetyl-CoA <=> CoA + 3-Oxo-OPC6-CoA (R07895, EC 2.3.1.16). Catalysed by acetyl-CoA acyltransferase: BE24_12700.
3-Oxo-OPC4-CoA <=> (+)-7-Isojasmonic acid CoA. (+)-7-Isojasmonic acid CoA + Acetyl-CoA <=> CoA + 3-Oxo-OPC4-CoA (R07899, EC 2.3.1.16). Catalysed by acetyl-CoA acyltransferase: BE24_12700.
2-Oxoglutarate <=> L-Glutamate. L-Glutamate + NADP+ + H2O <=> 2-Oxoglutarate + Ammonia + NADPH + H+ (R00248, EC 1.4.1.13). Catalysed by glutamate synthase (NADPH) large chain: BE24_13700; glutamate synthase (NADPH) small chain: BE24_13705.
D-Erythrose 4-phosphate + Glycerone phosphate <=> Sedoheptulose 1,7-bisphosphate. Sedoheptulose 1,7-bisphosphate <=> Glycerone phosphate + D-Erythrose 4-phosphate (R01829, EC 4.1.2.13). Catalysed by fructose-bisphosphate aldolase, class I: BE24_10980; fructose-bisphosphate aldolase, class II: BE24_08095.
5'-Methylthioadenosine <=> 5-Methylthio-D-ribose. 5'-Methylthioadenosine + H2O <=> Adenine + 5-Methylthio-D-ribose (R01401, EC 3.2.2.9). Catalysed by adenosylhomocysteine nucleosidase: BE24_05680.
5'-Methylthioadenosine <=> S-Methyl-5-thio-D-ribose 1-phosphate. 5'-Methylthioadenosine + Orthophosphate <=> Adenine + S-Methyl-5-thio-D-ribose 1-phosphate (R01402, EC 2.4.2.28). Catalysed by purine-nucleoside/S-methyl-5'-thioadenosine phosphorylase / adenosine deaminase: BE24_03190.
Sirohydrochlorin <=> Cobalt-sirohydrochlorin. Sirohydrochlorin + Cobalt ion <=> Cobalt-sirohydrochlorin + 2 H+ (R05807, EC 4.99.1.3). Catalysed by sirohydrochlorin cobaltochelatase: BE24_09500.
CTP + D-Ribitol 5-phosphate <=> CDP-ribitol. CTP + D-Ribitol 5-phosphate <=> Diphosphate + CDP-ribitol (R02921, EC 2.7.7.40). Catalysed by D-ribitol-5-phosphate cytidylyltransferase: BE24_10210.
5-Aminopentanoate <=> 5-Oxopentanoate. 5-Aminopentanoate + 2-Oxoglutarate <=> 5-Oxopentanoate + L-Glutamate (R02274, EC 2.6.1.48). Catalysed by 4-aminobutyrate aminotransferase / (S)-3-amino-2-methylpropionate transaminase / 5-aminovalerate transaminase: BE24_11000.
5-Oxopentanoate <=> Glutarate. 5-Oxopentanoate + NAD+ + H2O <=> Glutarate + NADH + H+ (R02401, EC 1.2.1.20). Catalysed by succinate-semialdehyde dehydrogenase / glutarate-semialdehyde dehydrogenase: gabD.
Glutaryl-CoA <=> Crotonoyl-CoA. Glutaryl-CoA + Electron-transferring flavoprotein <=> Crotonoyl-CoA + Reduced electron-transferring flavoprotein + CO2 (R02488, EC 1.3.8.6). Catalysed by glutaryl-CoA dehydrogenase: BE24_12690.
Hydroxypyruvate <=> D-Glycerate. D-Glycerate + NAD+ <=> Hydroxypyruvate + NADH + H+ (R01388, EC 1.1.1.26). Catalysed by glyoxylate reductase: BE24_02040.
D-Glycerate <=> 2-Phospho-D-glycerate. D-Glycerate + ATP <=> 2-Phospho-D-glycerate + ADP (R08572, EC 2.7.1.165). Catalysed by glycerate 2-kinase: BE24_01475, BE24_11065.
2-Phosphoglycolate <=> Glycolate. 2-Phosphoglycolate + H2O <=> Glycolate + Orthophosphate (R01334, EC 3.1.3.18). Catalysed by phosphoglycolate phosphatase: BE24_00525.
Uridine <=> alpha-D-Ribose 1-phosphate. Uridine + Orthophosphate <=> Uracil + alpha-D-Ribose 1-phosphate (R01876, EC 2.4.2.2). Catalysed by pyrimidine-nucleoside phosphorylase: deoA (BE24_08150).
Guanosine <=> alpha-D-Ribose 1-phosphate. Guanosine + Orthophosphate <=> Guanine + alpha-D-Ribose 1-phosphate (R02147, EC 2.4.2.1). Catalysed by purine-nucleoside phosphorylase: BE24_08160; purine-nucleoside/S-methyl-5'-thioadenosine phosphorylase / adenosine deaminase: BE24_03190.
2-Methoxy-6-all-trans-polyprenyl-1,4-benzoquinol <=> 5-Methoxy-2-methyl-3-(all-trans-polyprenyl)benzene-1,4-diol. S-Adenosyl-L-methionine + 2-Methoxy-6-all-trans-polyprenyl-1,4-benzoquinol <=> S-Adenosyl-L-homocysteine + 5-Methoxy-2-methyl-3-(all-trans-polyprenyl)benzene-1,4-diol (R09737, EC 2.1.1.201). Catalysed by demethylmenaquinone methyltransferase / 2-methoxy-6-polyprenyl-1,4-benzoquinol methylase: BE24_04725.
Xylitol <=> D-Xylulose. Xylitol + NAD+ <=> D-Xylulose + NADH + H+ (R01896, EC 1.1.1.14). Catalysed by L-iditol 2-dehydrogenase: BE24_11595, BE24_11605.
D-Xylulose <=> D-Xylulose 5-phosphate. ATP + D-Xylulose <=> ADP + D-Xylulose 5-phosphate (R01639, EC 2.7.1.17). Catalysed by xylulokinase: BE24_11345, BE24_11395.
N-Succinyl-LL-2,6-diaminoheptanedioate <=> LL-2,6-Diaminoheptanedioate. N-Succinyl-LL-2,6-diaminoheptanedioate + H2O <=> Succinate + LL-2,6-Diaminoheptanedioate (R02734, EC 3.5.1.18). Catalysed by succinyl-diaminopimelate desuccinylase: BE24_06410, BE24_10160, BE24_10250, BE24_10885, BE24_11515.
3-Oxoadipyl-CoA <=> Succinyl-CoA. Succinyl-CoA + Acetyl-CoA <=> CoA + 3-Oxoadipyl-CoA (R00829, EC 2.3.1.16). Catalysed by acetyl-CoA acyltransferase: BE24_12700.
Nicotinate D-ribonucleotide <=> Deamino-NAD+. ATP + Nicotinate D-ribonucleotide <=> Diphosphate + Deamino-NAD+ (R03005, EC 2.7.7.18). Catalysed by nicotinate-nucleotide adenylyltransferase: BE24_05655.
Deamino-NAD+ <=> NAD+. ATP + Deamino-NAD+ + Ammonia <=> AMP + Diphosphate + NAD+ (R00189, EC 6.3.1.5). Catalysed by NAD+ synthase: BE24_07475.
L-Leucine <=> 4-Methyl-2-oxopentanoate. L-Leucine + 2-Oxoglutarate <=> 4-Methyl-2-oxopentanoate + L-Glutamate (R01090, EC 2.6.1.42). Catalysed by branched-chain amino acid aminotransferase: BE24_00510.
4-Methyl-2-oxopentanoate + Thiamin diphosphate <=> 3-Methyl-1-hydroxybutyl-ThPP + CO2 (R07601, EC 1.2.4.4). Catalysed by 2-oxoisovalerate dehydrogenase E1 component subunit alpha: BE24_04915; 2-oxoisovalerate dehydrogenase E1 component subunit beta: BE24_04910.
3-Methyl-1-hydroxybutyl-ThPP + Enzyme N6-(lipoyl)lysine <=> [Dihydrolipoyllysine-residue (2-methylpropanoyl)transferase] S-(3-methylbutanoyl)dihydrolipoyllysine + Thiamin diphosphate (R07602, EC 1.2.4.4). Catalysed by 2-oxoisovalerate dehydrogenase E1 component subunit alpha: BE24_04915; 2-oxoisovalerate dehydrogenase E1 component subunit beta: BE24_04910.
[Dihydrolipoyllysine-residue (2-methylpropanoyl)transferase] S-(3-methylbutanoyl)dihydrolipoyllysine <=> 3-Methylbutanoyl-CoA + Enzyme N6-(dihydrolipoyl)lysine. 3-Methylbutanoyl-CoA + Enzyme N6-(dihydrolipoyl)lysine <=> CoA + [Dihydrolipoyllysine-residue (2-methylpropanoyl)transferase] S-(3-methylbutanoyl)dihydrolipoyllysine (R04097, EC 2.3.1.168). Catalysed by 2-oxoisovalerate dehydrogenase E2 component (dihydrolipoyl transacylase): BE24_04905.
D-Fructose 6-phosphate <=> D-Mannose 6-phosphate. D-Mannose 6-phosphate <=> D-Fructose 6-phosphate (R00772, EC 5.3.1.8). Catalysed by mannose-6-phosphate isomerase: BE24_08195, BE24_10725.
4-(Cytidine 5'-diphospho)-2-C-methyl-D-erythritol <=> 2-Phospho-4-(cytidine 5'-diphospho)-2-C-methyl-D-erythritol. 4-(Cytidine 5'-diphospho)-2-C-methyl-D-erythritol + ATP <=> 2-Phospho-4-(cytidine 5'-diphospho)-2-C-methyl-D-erythritol + ADP (R05634, EC 2.7.1.148). Catalysed by 4-diphosphocytidyl-2-C-methyl-D-erythritol kinase: ipk (BE24_07120).
Anthraniloyl-CoA <=> 2-Methylquinolin-4-ol. Anthraniloyl-CoA + 2 Malonyl-CoA <=> 2-Methylquinolin-4-ol + 3 CO2 + 3 CoA (R12049, EC 2.3.1.-). Catalysed by acyl carrier protein: BE24_03430.
Indoleglycerol phosphate <=> Indole. Indoleglycerol phosphate <=> Indole + D-Glyceraldehyde 3-phosphate (R02340, EC 4.2.1.20). Catalysed by tryptophan synthase beta chain: BE24_04225.
Acetate <=> Acetyl-CoA. ATP + Acetate + CoA <=> AMP + Diphosphate + Acetyl-CoA (R00235, EC 6.2.1.1). Catalysed by acetyl-CoA synthetase: BE24_06315, BE24_12870.
5,10-Methylenetetrahydrofolate <=> 5-Methyltetrahydrofolate. 5-Methyltetrahydrofolate + NAD+ <=> 5,10-Methylenetetrahydrofolate + NADH + H+ (R07168, EC 1.5.1.54). Catalysed by methionine synthase / methylenetetrahydrofolate reductase (NADH): BE24_12740.
Adenosine <=> Inosine. Adenosine + H2O <=> Inosine + Ammonia (R01560, EC 3.5.4.4). Catalysed by adenosine deaminase: BE24_12810; purine-nucleoside/S-methyl-5'-thioadenosine phosphorylase / adenosine deaminase: BE24_03190.
Inosine <=> Hypoxanthine. Inosine + Orthophosphate <=> Hypoxanthine + alpha-D-Ribose 1-phosphate (R01863, EC 2.4.2.1). Catalysed by purine-nucleoside phosphorylase: BE24_08160; purine-nucleoside/S-methyl-5'-thioadenosine phosphorylase / adenosine deaminase: BE24_03190.
Thiamin monophosphate <=> Thiamine. Thiamin monophosphate + H2O <=> Thiamine + Orthophosphate (R02135, EC 3.1.3.1, 3.1.3.100). Catalysed by alkaline phosphatase: BE24_09020; ribosome biogenesis GTPase / thiamine phosphate phosphatase: BE24_03360.
Thiamine <=> Thiamin diphosphate. ATP + Thiamine <=> AMP + Thiamin diphosphate (R00619, EC 2.7.6.2). Catalysed by thiamine pyrophosphokinase: BE24_03370.
UDP-N-acetyl-alpha-D-glucosamine <=> UDP-2-acetamido-4-dehydro-2,6-dideoxyglucose. UDP-N-acetyl-alpha-D-glucosamine <=> UDP-2-acetamido-4-dehydro-2,6-dideoxyglucose + H2O (R10266, EC 4.2.1.135). Catalysed by UDP-N-acetylglucosamine 4,6-dehydratase: BE24_12215.
2-trans,6-trans-Farnesal <=> Farnesoic acid. 2-trans,6-trans-Farnesal + NAD+ + H2O <=> Farnesoic acid + NADH + H+ (R08146, EC 1.2.1.3). Catalysed by aldehyde dehydrogenase (NAD+): BE24_08080, BE24_12890.
3-Ureidopropionate <=> beta-Alanine. 3-Ureidopropionate + H2O <=> beta-Alanine + CO2 + Ammonia (R00905, EC 3.5.1.6). Catalysed by beta-ureidopropionase / N-carbamoyl-L-amino-acid hydrolase: BE24_13520.
(R)-3-Ureidoisobutyrate <=> (R)-3-Amino-2-methylpropanoate. (R)-3-Ureidoisobutyrate + H2O <=> (R)-3-Amino-2-methylpropanoate + CO2 + Ammonia (R04666, EC 3.5.1.6). Catalysed by beta-ureidopropionase / N-carbamoyl-L-amino-acid hydrolase: BE24_13520.
(S)-Allantoin <=> Allantoate. (S)-Allantoin + H2O <=> Allantoate (R02425, EC 3.5.2.5). Catalysed by allantoinase: BE24_13465.
L-Threonine <=> 2-Oxobutanoate. L-Threonine <=> 2-Oxobutanoate + Ammonia (R00996, EC 4.3.1.19). Catalysed by threonine dehydratase: BE24_07770.
7,8-Dihydroneopterin 3'-triphosphate <=> 6-Pyruvoyltetrahydropterin. 7,8-Dihydroneopterin 3'-triphosphate <=> 6-Pyruvoyltetrahydropterin + Triphosphate (R04286, EC 4.2.3.12). Catalysed by 6-pyruvoyltetrahydropterin/6-carboxytetrahydropterin synthase: BE24_01305, BE24_10510.
Ammonia <=> L-Glutamine. ATP + L-Glutamate + Ammonia <=> ADP + Orthophosphate + L-Glutamine (R00253, EC 6.3.1.2). Catalysed by glutamine synthetase: BE24_03850, BE24_11525.
(2R)-3-Sulfolactate <=> 3-Sulfopyruvate. (2R)-3-Sulfolactate + NAD+ <=> 3-Sulfopyruvate + NADH + H+ (R07136, EC 1.1.1.37). Catalysed by malate dehydrogenase: BE24_01215.
L-Arginine <=> L-Ornithine + Urea. L-Arginine + H2O <=> L-Ornithine + Urea (R00551, EC 3.5.3.1). Catalysed by arginase: BE24_08325.
O-Phospho-L-homoserine <=> L-Threonine. O-Phospho-L-homoserine + H2O <=> L-Threonine + Orthophosphate (R01466, EC 4.2.3.1). Catalysed by threonine synthase: BE24_03935.

Name of this pathway: Metabolic pathways - Staphylococcus xylosus HKUOPL8
KEGG pathway sxy01100
